# Microbial metabolism in diverse environments - Komagataeibacter medellinensis (part 2 of 2)
KEGG pathway gxy01120
Organism: Komagataeibacter medellinensis (Prokaryotes > Bacteria > Alphaproteobacteria > Komagataeibacter)
Projected from a reference pathway through KEGG orthologs, so not all of it need apply to this organism.

## Further reactions
* D-Ribose 5-phosphate <=> 5-Phospho-alpha-D-ribose 1-diphosphate. ATP + D-Ribose 5-phosphate <=> AMP + 5-Phospho-alpha-D-ribose 1-diphosphate (R01049, EC 2.7.6.1). Catalysed by ribose-phosphate pyrophosphokinase: GLX_22110.
* L-Serine <=> O-Acetyl-L-serine. L-Serine + Acetyl-CoA <=> O-Acetyl-L-serine + CoA (R00586, EC 2.3.1.30). Catalysed by serine O-acetyltransferase: GLX_00730, GLX_24220.
* L-Serine <=> 5,10-Methylenetetrahydromethanopterin. L-Serine + 5,6,7,8-Tetrahydromethanopterin <=> 5,10-Methylenetetrahydromethanopterin + Glycine + H2O (R09099, EC 2.1.2.1). Catalysed by glycine hydroxymethyltransferase: GLX_06070.
* 2-Phospho-D-glycerate <=> 3-Phospho-D-glycerate (R01518, EC 5.4.2.12). Catalysed by 2,3-bisphosphoglycerate-independent phosphoglycerate mutase: GLX_10130.
* alpha-D-Glucose 6-phosphate <=> beta-D-Fructose 6-phosphate (R02740, EC 5.3.1.9). Catalysed by transaldolase / glucose-6-phosphate isomerase: GLX_20710.
* 3-Fumarylpyruvate <=> Fumarate + Pyruvate. 3-Fumarylpyruvate + H2O <=> Fumarate + Pyruvate (R01085, EC 3.7.1.20). Catalysed by fumarylpyruvate hydrolase: GLX_16820.
* S-(Hydroxymethyl)glutathione <=> S-Formylglutathione. S-(Hydroxymethyl)glutathione + NAD+ <=> S-Formylglutathione + NADH + H+ (R06983, EC 1.1.1.284). Catalysed by S-(hydroxymethyl)glutathione dehydrogenase / alcohol dehydrogenase: GLX_06680.
* S-Formylglutathione <=> Formate. S-Formylglutathione + H2O <=> Formate + Glutathione (R00527, EC 3.1.2.12). Catalysed by S-formylglutathione hydrolase: GLX_06670.
* D-Gluconic acid <=> 6-Phospho-D-gluconate. ATP + D-Gluconic acid <=> ADP + 6-Phospho-D-gluconate (R01737, EC 2.7.1.12). Catalysed by gluconokinase: GLX_09430, GLX_12250, GLX_20780.
* D-Gluconic acid <=> 2-Keto-D-gluconic acid. D-Gluconic acid + NADP+ <=> 2-Keto-D-gluconic acid + NADPH + H+ (R01739, EC 1.1.1.215). Catalysed by 2-ketogluconate reductase: GLX_01160.
* D-Gluconic acid <=> 2-Keto-D-gluconic acid. D-Gluconic acid + FAD <=> 2-Keto-D-gluconic acid + FADH2 (R01741, EC 1.1.99.3). Catalysed by gluconate 2-dehydrogenase alpha chain: GLX_11310; gluconate 2-dehydrogenase gamma chain: GLX_11320; gluconate 2-dehydrogenase (acceptor) , cytochrome c subunit: GLX_11300.
* L-Aspartate 4-semialdehyde <=> (2S,4S)-4-Hydroxy-2,3,4,5-tetrahydrodipicolinate. L-Aspartate 4-semialdehyde + Pyruvate <=> (2S,4S)-4-Hydroxy-2,3,4,5-tetrahydrodipicolinate + H2O (R10147, EC 4.3.3.7). Catalysed by 4-hydroxy-tetrahydrodipicolinate synthase: GLX_05470.
* Xanthine <=> Urate. Xanthine + NAD+ + H2O <=> Urate + NADH + H+ (R02103, EC 1.17.1.4). Catalysed by xanthine dehydrogenase small subunit: GLX_26890; xanthine dehydrogenase large subunit: GLX_26900.
* 5-Hydroxyisourate <=> 5-Hydroxy-2-oxo-4-ureido-2,5-dihydro-1H-imidazole-5-carboxylate. 5-Hydroxyisourate + H2O <=> 5-Hydroxy-2-oxo-4-ureido-2,5-dihydro-1H-imidazole-5-carboxylate (R06601, EC 3.5.2.17). Catalysed by 5-hydroxyisourate hydrolase: GLX_27010.
* (S)-Allantoin <=> Allantoate. (S)-Allantoin + H2O <=> Allantoate (R02425, EC 3.5.2.5). Catalysed by allantoinase: GLX_26990.
* Ammonia <=> L-Glutamine. ATP + L-Glutamate + Ammonia <=> ADP + Orthophosphate + L-Glutamine (R00253, EC 6.3.1.2). Catalysed by glutamine synthetase: GLX_21030.
* Allantoate <=> (S)-Ureidoglycine. Allantoate + H2O <=> (S)-Ureidoglycine + Ammonia + CO2 (R02423, EC 3.5.3.9). Catalysed by allantoate deiminase: GLX_26970.
* Urate <=> 5-Hydroxyisourate. Urate + NADH + H+ + Oxygen <=> 5-Hydroxyisourate + NAD+ + H2O (R09514, EC 1.14.13.113). Catalysed by FAD-dependent urate hydroxylase: GLX_26930.
* Acrylic acid <=> Acrylamide. Acrylic acid + Ammonia <=> Acrylamide + H2O (R05551, EC 3.5.1.4). Catalysed by amidase: GLX_01020, GLX_14610.
* 3'-Phosphoadenylyl sulfate <=> Adenylyl sulfate. 3'-Phosphoadenylyl sulfate + H2O <=> Adenylyl sulfate + Orthophosphate (R00508, EC 3.1.3.7). Catalysed by 3'(2'), 5'-bisphosphate nucleotidase: GLX_09830.
* O-Succinyl-L-homoserine + Hydrogen sulfide <=> L-Homocysteine + Succinate (R01288, EC 2.5.1.-). Catalysed by O-succinylhomoserine sulfhydrylase: GLX_13590.
* Hydrogen sulfide <=> Polysulfide. n Hydrogen sulfide + n Quinone <=> Polysulfide + n Hydroquinone (R10152, EC 1.8.5.4). Catalysed by sulfide:quinone oxidoreductase: GLX_13230.
* Thiosulfate <=> Sulfite. Thiosulfate + Cyanide ion <=> Sulfite + Thiocyanate (R01931, EC 2.8.1.1). Catalysed by thiosulfate/3-mercaptopyruvate sulfurtransferase: GLX_07170, GLX_07310.
* D-Glucose 1-phosphate <=> UDP-glucose. UTP + D-Glucose 1-phosphate <=> Diphosphate + UDP-glucose (R00289, EC 2.7.7.9). Catalysed by UTP--glucose-1-phosphate uridylyltransferase: GLX_05630.
* UDP-glucose <=> UDP-glucuronate. UDP-glucose + H2O + 2 NAD+ <=> UDP-glucuronate + 2 NADH + 2 H+ (R00286, EC 1.1.1.22). Catalysed by UDPglucose 6-dehydrogenase: GLX_27790.
* O-Phospho-L-serine <=> L-Serine. O-Phospho-L-serine + H2O <=> L-Serine + Orthophosphate (R00582, EC 3.1.3.3). Catalysed by phosphoserine phosphatase: GLX_16870.
* (R)-Lactate <=> Pyruvate. (R)-Lactate + NAD+ <=> Pyruvate + NADH + H+ (R00704, EC 1.1.1.28). Catalysed by D-lactate dehydrogenase (quinone): GLX_13680.
* Ethanol <=> Acetaldehyde. Ethanol + NADP+ <=> Acetaldehyde + NADPH + H+ (R00746, EC 1.1.1.2). Catalysed by alcohol dehydrogenase (NADP+): GLX_03680.
* Ethanol <=> Acetaldehyde. Ethanol + NAD+ <=> Acetaldehyde + NADH + H+ (R00754, EC 1.1.1.1). Catalysed by S-(hydroxymethyl)glutathione dehydrogenase / alcohol dehydrogenase: GLX_06680; alcohol dehydrogenase, propanol-preferring: GLX_07290, GLX_21790.
* D-Fructose 1-phosphate <=> Glycerone phosphate. D-Fructose 1-phosphate <=> Glycerone phosphate + D-Glyceraldehyde (R02568, EC 4.1.2.13). Catalysed by fructose-bisphosphate aldolase, class I: GLX_02230; fructose-bisphosphate aldolase, class II: GLX_02880.
* alpha-D-Glucose <=> beta-D-Glucose (R01602, EC 5.1.3.3). Catalysed by aldose 1-epimerase: GLX_14970, GLX_26160.
* D-Glucono-1,5-lactone <=> D-Gluconic acid. D-Glucono-1,5-lactone + H2O <=> D-Gluconic acid (R01519, EC 3.1.1.17). Catalysed by gluconolactonase: GLX_16340.
* beta-D-Glucose <=> beta-D-Glucose 6-phosphate. ATP + beta-D-Glucose <=> ADP + beta-D-Glucose 6-phosphate (R01600, EC 2.7.1.2). Catalysed by glucokinase: GLX_27370.
* alpha-D-Glucose <=> alpha-D-Glucose 6-phosphate. ATP + alpha-D-Glucose <=> ADP + alpha-D-Glucose 6-phosphate (R01786, EC 2.7.1.2). Catalysed by glucokinase: GLX_27370.
* D-Glucose 1-phosphate <=> alpha-D-Glucose 6-phosphate (R00959, EC 5.4.2.2). Catalysed by phosphoglucomutase: GLX_05310.
* 2,4,6/3,5-Pentahydroxycyclohexanone <=> 3D-3,5/4-Trihydroxycyclohexane-1,2-dione. 2,4,6/3,5-Pentahydroxycyclohexanone <=> 3D-3,5/4-Trihydroxycyclohexane-1,2-dione + H2O (R02782, EC 4.2.1.44). Catalysed by inosose dehydratase: GLX_02000.
* Pyridoxine <=> Pyridoxal. Pyridoxine + NADP+ <=> Pyridoxal + NADPH + H+ (R01708, EC 1.1.1.65). Catalysed by pyridoxine 4-dehydrogenase: GLX_19520.
* Pyridoxamine <=> Pyridoxal. Pyridoxamine + H2O + Oxygen <=> Pyridoxal + Ammonia + Hydrogen peroxide (R01710, EC 1.4.3.5). Catalysed by pyridoxamine 5'-phosphate oxidase: GLX_06180.
* Pyridoxine <=> Pyridoxal. Pyridoxine + Oxygen <=> Pyridoxal + Hydrogen peroxide (R01711, EC 1.4.3.5). Catalysed by pyridoxamine 5'-phosphate oxidase: GLX_06180.
* L-Homoserine <=> O-Phospho-L-homoserine. ATP + L-Homoserine <=> ADP + O-Phospho-L-homoserine (R01771, EC 2.7.1.39). Catalysed by homoserine kinase type II: GLX_09330.
* O-Phospho-L-homoserine <=> L-Threonine. O-Phospho-L-homoserine + H2O <=> L-Threonine + Orthophosphate (R01466, EC 4.2.3.1). Catalysed by threonine synthase: GLX_26260.
* L-Homoserine <=> L-Aspartate 4-semialdehyde. L-Homoserine + NAD+ <=> L-Aspartate 4-semialdehyde + NADH + H+ (R01773, EC 1.1.1.3). Catalysed by homoserine dehydrogenase: GLX_13100.
* L-Homoserine <=> L-Aspartate 4-semialdehyde. L-Homoserine + NADP+ <=> L-Aspartate 4-semialdehyde + NADPH + H+ (R01775, EC 1.1.1.3). Catalysed by homoserine dehydrogenase: GLX_13100.
* L-Homoserine <=> O-Succinyl-L-homoserine. Succinyl-CoA + L-Homoserine <=> CoA + O-Succinyl-L-homoserine (R01777, EC 2.3.1.46). Catalysed by homoserine O-acetyltransferase/O-succinyltransferase: GLX_08580.
* Testosterone <=> Androstenedione. Testosterone + NAD+ <=> Androstenedione + NADH + H+ (R01836, EC 1.1.1.51). Catalysed by 3(or 17)beta-hydroxysteroid dehydrogenase: GLX_27910.
* Testosterone <=> Androstenedione. Testosterone + NADP+ <=> Androstenedione + NADPH + H+ (R01838, EC 1.1.1.51). Catalysed by 3(or 17)beta-hydroxysteroid dehydrogenase: GLX_27910.
* (S)-Lactaldehyde <=> (S)-Lactate. (S)-Lactaldehyde + NAD+ + H2O <=> (S)-Lactate + NADH + H+ (R01446, EC 1.2.1.22). Catalysed by lactaldehyde dehydrogenase / glycolaldehyde dehydrogenase: GLX_24740.
* 2-Dehydro-3-deoxy-L-rhamnonate <=> 2,4-Diketo-3-deoxy-L-fuconate. 2-Dehydro-3-deoxy-L-rhamnonate + NAD+ <=> 2,4-Diketo-3-deoxy-L-fuconate + NADH + H+ (R11339, EC 1.1.1.401). Catalysed by 2-dehydro-3-deoxy-L-rhamnonate dehydrogenase (NAD+): GLX_03410.
* epsilon-Caprolactone <=> 6-Hydroxyhexanoic acid. epsilon-Caprolactone + H2O <=> 6-Hydroxyhexanoic acid (R03751, EC 3.1.1.17). Catalysed by gluconolactonase: GLX_16340.
* N-Succinyl-LL-2,6-diaminoheptanedioate <=> LL-2,6-Diaminoheptanedioate. N-Succinyl-LL-2,6-diaminoheptanedioate + H2O <=> Succinate + LL-2,6-Diaminoheptanedioate (R02734, EC 3.5.1.18). Catalysed by succinyl-diaminopimelate desuccinylase: GLX_25970.
* LL-2,6-Diaminoheptanedioate <=> meso-2,6-Diaminoheptanedioate (R02735, EC 5.1.1.7). Catalysed by diaminopimelate epimerase: GLX_24600.
* meso-2,6-Diaminoheptanedioate <=> L-Lysine. meso-2,6-Diaminoheptanedioate <=> L-Lysine + CO2 (R00451, EC 4.1.1.20). Catalysed by diaminopimelate decarboxylase: GLX_00140.
* 2-Carboxy-2,5-dihydro-5-oxofuran-2-acetate <=> 2-Oxo-2,3-dihydrofuran-5-acetate. 2-Carboxy-2,5-dihydro-5-oxofuran-2-acetate <=> 2-Oxo-2,3-dihydrofuran-5-acetate + CO2 (R03470, EC 4.1.1.44). Catalysed by 4-carboxymuconolactone decarboxylase: GLX_00690.
* 4-Hydroxyphenylglyoxylate <=> 4-Hydroxybenzaldehyde. 4-Hydroxyphenylglyoxylate <=> 4-Hydroxybenzaldehyde + CO2 (R02672, EC 4.1.1.7). Catalysed by benzoylformate decarboxylase: GLX_27390.
* O-Phospho-L-serine <=> 3-Phosphonooxypyruvate. O-Phospho-L-serine + 2-Oxoglutarate <=> 3-Phosphonooxypyruvate + L-Glutamate (R04173, EC 2.6.1.52). Catalysed by phosphoserine aminotransferase: GLX_24980.
* 2,3,4,5-Tetrahydrodipicolinate <=> (2S,4S)-4-Hydroxy-2,3,4,5-tetrahydrodipicolinate. 2,3,4,5-Tetrahydrodipicolinate + NAD+ + H2O <=> (2S,4S)-4-Hydroxy-2,3,4,5-tetrahydrodipicolinate + NADH + H+ (R04198, EC 1.17.1.8). Catalysed by 4-hydroxy-tetrahydrodipicolinate reductase: GLX_18190.
* 2,3,4,5-Tetrahydrodipicolinate <=> (2S,4S)-4-Hydroxy-2,3,4,5-tetrahydrodipicolinate. 2,3,4,5-Tetrahydrodipicolinate + NADP+ + H2O <=> (2S,4S)-4-Hydroxy-2,3,4,5-tetrahydrodipicolinate + NADPH + H+ (R04199, EC 1.17.1.8). Catalysed by 4-hydroxy-tetrahydrodipicolinate reductase: GLX_18190.
* Protoanemonin <=> cis-Acetylacrylate. Protoanemonin + H2O <=> cis-Acetylacrylate (R05510, EC 3.1.1.45). Catalysed by carboxymethylenebutenolidase: GLX_06370.
* 2,3,4,5-Tetrahydrodipicolinate <=> N-Succinyl-2-L-amino-6-oxoheptanedioate. Succinyl-CoA + 2,3,4,5-Tetrahydrodipicolinate + H2O <=> CoA + N-Succinyl-2-L-amino-6-oxoheptanedioate (R04365, EC 2.3.1.117). Catalysed by 2,3,4,5-tetrahydropyridine-2,6-dicarboxylate N-succinyltransferase: GLX_25960.
* N-Succinyl-LL-2,6-diaminoheptanedioate <=> N-Succinyl-2-L-amino-6-oxoheptanedioate. N-Succinyl-LL-2,6-diaminoheptanedioate + 2-Oxoglutarate <=> N-Succinyl-2-L-amino-6-oxoheptanedioate + L-Glutamate (R04475, EC 2.6.1.17). Catalysed by acetylornithine/N-succinyldiaminopimelate aminotransferase: GLX_12720; N-succinyldiaminopimelate aminotransferase: GLX_21050.
* cis-4-Carboxymethylenebut-2-en-4-olide <=> 2-Maleylacetate. cis-4-Carboxymethylenebut-2-en-4-olide + H2O <=> 2-Maleylacetate (R03893, EC 3.1.1.45). Catalysed by carboxymethylenebutenolidase: GLX_06370.
* Chloroacetaldehyde <=> Chloroacetic acid. Chloroacetaldehyde + NAD+ + H2O <=> Chloroacetic acid + NADH + H+ (R05286, EC 1.2.1.3). Catalysed by aldehyde dehydrogenase (NAD+): GLX_00700.
* Chloroacetic acid <=> Glycolate. Chloroacetic acid + H2O <=> Glycolate + Hydrochloric acid (R05287, EC 3.8.1.3). Catalysed by haloacetate dehalogenase: GLX_29910.
* trans-3-Chloro-2-propene-1-ol <=> trans-3-Chloroallyl aldehyde. trans-3-Chloro-2-propene-1-ol + NAD+ <=> trans-3-Chloroallyl aldehyde + NADH + H+ (R05233, EC 1.1.1.1). Catalysed by S-(hydroxymethyl)glutathione dehydrogenase / alcohol dehydrogenase: GLX_06680; alcohol dehydrogenase, propanol-preferring: GLX_07290, GLX_21790.
* trans-3-Chloroallyl aldehyde <=> trans-3-Chloroacrylic acid. trans-3-Chloroallyl aldehyde + H2O <=> trans-3-Chloroacrylic acid + 2 H+ (R05237, EC 1.2.1.3). Catalysed by aldehyde dehydrogenase (NAD+): GLX_00700.
* cis-3-Chloro-2-propene-1-ol <=> cis-3-Chloroallyl aldehyde. cis-3-Chloro-2-propene-1-ol + NAD+ <=> cis-3-Chloroallyl aldehyde + NADH + H+ (R05234, EC 1.1.1.1). Catalysed by S-(hydroxymethyl)glutathione dehydrogenase / alcohol dehydrogenase: GLX_06680; alcohol dehydrogenase, propanol-preferring: GLX_07290, GLX_21790.
* cis-3-Chloroallyl aldehyde <=> cis-3-Chloroacrylic acid. cis-3-Chloroallyl aldehyde + H2O <=> cis-3-Chloroacrylic acid + 2 H+ (R05238, EC 1.2.1.3). Catalysed by aldehyde dehydrogenase (NAD+): GLX_00700.
* cis-2-Chloro-4-carboxymethylenebut-2-en-1,4-olide <=> 2-Chloromaleylacetate. cis-2-Chloro-4-carboxymethylenebut-2-en-1,4-olide + H2O <=> 2-Chloromaleylacetate (R05511, EC 3.1.1.45). Catalysed by carboxymethylenebutenolidase: GLX_06370.
* trans-4-Carboxymethylenebut-2-en-4-olide <=> 2-Maleylacetate. trans-4-Carboxymethylenebut-2-en-4-olide + H2O <=> 2-Maleylacetate (R06838, EC 3.1.1.45). Catalysed by carboxymethylenebutenolidase: GLX_06370.
* 1-Carboxybiuret <=> Urea-1,3-dicarboxylate. 1-Carboxybiuret + H2O <=> Urea-1,3-dicarboxylate + Ammonia (R12333, EC 3.5.1.131). Catalysed by 1-carboxybiuret hydrolase: GLX_26950.
* 2,5-Dichloro-carboxymethylenebut-2-en-4-olide <=> 2,5-Dichloro-4-oxohex-2-enedioate. 2,5-Dichloro-carboxymethylenebut-2-en-4-olide + H2O <=> 2,5-Dichloro-4-oxohex-2-enedioate (R06835, EC 3.1.1.45). Catalysed by carboxymethylenebutenolidase: GLX_06370.
* 1-Hydroxymethylnaphthalene <=> 1-Naphthaldehyde. 1-Hydroxymethylnaphthalene + NAD+ <=> 1-Naphthaldehyde + NADH + H+ (R06917, EC 1.1.1.1). Catalysed by S-(hydroxymethyl)glutathione dehydrogenase / alcohol dehydrogenase: GLX_06680; alcohol dehydrogenase, propanol-preferring: GLX_07290, GLX_21790.
* (2-Naphthyl)methanol <=> 2-Naphthaldehyde. (2-Naphthyl)methanol + NAD+ <=> 2-Naphthaldehyde + NADH + H+ (R06927, EC 1.1.1.1). Catalysed by S-(hydroxymethyl)glutathione dehydrogenase / alcohol dehydrogenase: GLX_06680; alcohol dehydrogenase, propanol-preferring: GLX_07290, GLX_21790.
* 2-Phenylacetamide <=> Phenylacetic acid. 2-Phenylacetamide + H2O <=> Phenylacetic acid + Ammonia (R02540, EC 3.5.1.4). Catalysed by amidase: GLX_01020, GLX_14610.
* Phenylacetonitrile <=> Phenylacetic acid. Phenylacetonitrile + 2 H2O <=> Phenylacetic acid + Ammonia (R07855, EC 3.5.5.1). Catalysed by nitrilase: GLX_30100.
* alpha-Oxo-benzeneacetic acid <=> Benzaldehyde. alpha-Oxo-benzeneacetic acid <=> Benzaldehyde + CO2 (R01764, EC 4.1.1.7). Catalysed by benzoylformate decarboxylase: GLX_27390.
* Benzonitrile <=> Benzoate. Benzonitrile + 2 H2O <=> Benzoate + Ammonia (R05591, EC 3.5.5.1). Catalysed by nitrilase: GLX_30100.
* Benzamide <=> Benzoate. Benzamide + H2O <=> Benzoate + Ammonia (R05590, EC 3.5.1.4). Catalysed by amidase: GLX_01020, GLX_14610.
* Trinitrotoluene <=> 4-Hydroxylamino-2,6-dinitrotoluene. Trinitrotoluene + 2 NADPH + 2 H+ <=> 4-Hydroxylamino-2,6-dinitrotoluene + 2 NADP+ + H2O (R08014, EC 1.-.-.-). Catalysed by N-ethylmaleimide reductase: GLX_29990.
* Trinitrotoluene <=> 4-Hydroxylamino-2,6-dinitrotoluene. Trinitrotoluene + 2 NADH + 2 H+ <=> 4-Hydroxylamino-2,6-dinitrotoluene + 2 NAD+ + H2O (R08017, EC 1.-.-.-). Catalysed by N-ethylmaleimide reductase: GLX_29990.
* Trinitrotoluene <=> 2-Hydroxylamino-4,6-dinitrotoluene. Trinitrotoluene + 2 NADH + 2 H+ <=> 2-Hydroxylamino-4,6-dinitrotoluene + 2 NAD+ + H2O (R08042, EC 1.-.-.-). Catalysed by N-ethylmaleimide reductase: GLX_29990.
* 5-Fluoromuconolactone <=> 2-Maleylacetate. 5-Fluoromuconolactone + H2O <=> 2-Maleylacetate + Hydrofluoric acid (R08120, EC 3.1.1.45). Catalysed by carboxymethylenebutenolidase: GLX_06370.
* 4-Fluoromuconolactone <=> 2-Maleylacetate. 4-Fluoromuconolactone + H2O <=> 2-Maleylacetate + Hydrofluoric acid (R08121, EC 3.1.1.45). Catalysed by carboxymethylenebutenolidase: GLX_06370.
* 2,3,5-Trichlorodienelactone <=> 2,3,5-Trichloromaleylacetate. 2,3,5-Trichlorodienelactone + H2O <=> 2,3,5-Trichloromaleylacetate (R09136, EC 3.1.1.45). Catalysed by carboxymethylenebutenolidase: GLX_06370.
* 3-Chloro-2-methyldienelactone <=> 3-Chloro-2-methylmaleylacetate. 3-Chloro-2-methyldienelactone + H2O <=> 3-Chloro-2-methylmaleylacetate (R09220, EC 3.1.1.45). Catalysed by carboxymethylenebutenolidase: GLX_06370.
* 2-Chloro-5-methyl-cis-dienelactone <=> 2-Chloro-5-methylmaleylacetate. 2-Chloro-5-methyl-cis-dienelactone + H2O <=> 2-Chloro-5-methylmaleylacetate (R09222, EC 3.1.1.45). Catalysed by carboxymethylenebutenolidase: GLX_06370.
* Ethanol <=> Acetaldehyde. Ethanol + Ubiquinone <=> Acetaldehyde + Ubiquinol (R09479, EC 1.1.5.5). Catalysed by alcohol dehydrogenase (quinone), dehydrogenase subunit: GLX_26610; alcohol dehydrogenase (quinone), cytochrome c subunit: GLX_11300, GLX_26600.
* (R)-Lactate <=> Methylglyoxal. (R)-Lactate <=> Methylglyoxal + H2O (R09796, EC 4.2.1.130). Catalysed by D-lactate dehydratase / protein deglycase: GLX_23440.
* Epiandrosterone <=> 5alpha-Androstane-3,17-dione. Epiandrosterone + NAD+ <=> 5alpha-Androstane-3,17-dione + NADH + H+ (R09956, EC 1.1.1.51). Catalysed by 3(or 17)beta-hydroxysteroid dehydrogenase: GLX_27910.
* Dehydroepiandrosterone <=> 5-Androstene-3,17-dione. Dehydroepiandrosterone + NAD+ <=> 5-Androstene-3,17-dione + NADH + H+ (R09957, EC 1.1.1.51). Catalysed by 3(or 17)beta-hydroxysteroid dehydrogenase: GLX_27910.
* Methanesulfonic acid <=> Sulfite. Methanesulfonic acid + Reduced FMN + Oxygen <=> FMN + Sulfite + H2O + Formaldehyde (R10206, EC 1.14.14.34, 1.14.14.5). Catalysed by alkanesulfonate monooxygenase: GLX_02410.
* Oxamate <=> Ammonia + Oxalate. Oxamate + H2O <=> Oxalate + Ammonia (R11617, EC 3.5.1.126). Catalysed by oxamate amidohydrolase: GLX_26960.

## Other genes on the map
* GLX_24040: ferredoxin 2Fe-2S [K04755]

## Modules complete in this genome
* Pentose phosphate pathway (Pentose phosphate cycle) (M00004)
* Pentose phosphate pathway, oxidative phase, glucose-6P => ribulose-5P (M00006)
* Pentose phosphate pathway, non-oxidative phase, fructose-6P => ribose-5P (M00007)
* Entner-Doudoroff pathway, glucose-6P => glyceraldehyde-3P + pyruvate (M00008)

## Related pathways
* Glycolysis / Gluconeogenesis; Citrate cycle (TCA cycle); Pentose phosphate pathway; Fructose and mannose metabolism; Ascorbate and aldarate metabolism; Purine metabolism; Glycine, serine and threonine metabolism; Lysine biosynthesis; Lysine degradation; Tyrosine metabolism; Phenylalanine metabolism; Chlorocyclohexane and chlorobenzene degradation; Benzoate degradation; Fluorobenzoate degradation; Inositol phosphate metabolism; Pyruvate metabolism; Toluene degradation; Chloroalkane and chloroalkene degradation; Naphthalene degradation; Aminobenzoate degradation; Glyoxylate and dicarboxylate metabolism; Nitrotoluene degradation; Styrene degradation; Methane metabolism; Carbon fixation by Calvin cycle; Other carbon fixation pathways; Vitamin B6 metabolism; Nicotinate and nicotinamide metabolism; Nitrogen metabolism; Sulfur metabolism
